Fluorobenzoate degradation in an organism or community that the file does not name
Subsystem of 1496.6007.PATRIC.KEGGprot.bhi (csbl/cdifficile_diet_interactions), a genome-scale metabolic model of an organism or community that the file does not name. It holds 3 reactions and 3 genes.
The model file names no subsystems; reactions are grouped by the subsystem or pathway that their identifiers have in BiGG, VMH, KEGG or MetaCyc, so a group may be only a fragment of its pathway.
Identifiers like pla:Plav_2252 are KEGG genes, often of other species, which seem to stand in for this genome's matching genes.

1. 5-fluoromuconolactone lactonohydrolase (rxn07908_c), EC 3.1.1.45
   5-Fluoromuconolactone + H2O <=> F- + 2 H+ + Maleylacetate  (cytosol)
   Genes: pla:Plav_2252 or mgy:MGMSRv2__3679

2. 4-fluoromuconolactone lactonohydrolase (rxn07909_c), EC 3.1.1.45
   4-Fluoromuconolactone + H2O <=> 2 H+ + F- + Maleylacetate  (cytosol)
   Genes: pla:Plav_2252 or mgy:MGMSRv2__3679

3. 4-fluoromuconolactone lyase (decyclizing) (rxn07904_c), EC 5.5.1.1
   4-Fluoromuconolactone => 3-Fluoro-cis,cis-muconate + H+  (cytosol)
   Genes: bkw:BkAM31D_16425

Genes: pla:Plav_2252, mgy:MGMSRv2__3679, bkw:BkAM31D_16425